One subsystem of Rhizobium leguminosarum bv. viciae 3841 SEED model (ModelSEED/ProjectNotebooks), a genome-scale metabolic model of Rhizobium johnstonii 3841: 7 reactions and 14 genes.

1. L-Aspartate ammonia-lyase, EC 3.5.1.38
   L-Aspartate <-> NH3 + Fumarate  (cytosol)
   Genes: peg.4941

2. L-Glutamine amidohydrolase, EC 3.5.1.2
   H2O + L-Glutamine -> NH3 + L-Glutamate  (cytosol)
   Genes: peg.2715

3. L-Glutamate:ammonia ligase (ADP-forming), EC 6.3.1.2
   ATP + NH3 + L-Glutamate -> ADP + Phosphate + L-Glutamine + H+  (cytosol)
   Genes: (peg.2471) or (peg.3670) or (peg.5632)

4. L-Glutamate:NADP+ oxidoreductase (transaminating), EC 1.4.1.13
   NADP + 2 L-Glutamate <-> NADPH + 2-Oxoglutarate + L-Glutamine + H+  (cytosol)
   Genes: (peg.4218 and peg.4219) or (peg.5633)

5. L-Glutamate:NAD+ oxidoreductase (deaminating), EC 1.4.1.2
   H2O + NAD + L-Glutamate <-> NADH + NH3 + 2-Oxoglutarate + H+  (cytosol)
   Genes: peg.4856

6. L-Aspartate:2-oxoglutarate aminotransferase, EC 2.6.1.1
   2-Oxoglutarate + L-Aspartate <-> L-Glutamate + Oxaloacetate  (cytosol)
   Genes: (peg.2183) or (peg.3305) or (peg.4610) or (peg.6553)

7. L-Glutamate racemase, EC 5.1.1.3
   L-Glutamate <-> D-Glutamate  (cytosol)
   Genes: peg.2720

Subsystem: Glutamine, Glutamate, Aspartate and Asparagine Biosynthesis